# Lysine biosynthesis - Streptomyces sp. CNQ-509
KEGG pathway strc00300
Organism: Streptomyces sp. CNQ-509 (Prokaryotes > Bacteria > Actinomycetota > Streptomyces)
The steps and any description are KEGG's general ones. This genome's genes are matched to them by orthology.
Class: Metabolism > Amino acid metabolism

## Lysine biosynthesis, succinyl-DAP pathway, aspartate => lysine (module M00016, complete in this genome)
(1) L-Aspartate => 4-Phospho-L-aspartate. ATP + L-Aspartate <=> ADP + 4-Phospho-L-aspartate (R00480, EC 2.7.2.4). Catalysed by aspartate kinase: AA958_14675.
(2) 4-Phospho-L-aspartate => L-Aspartate 4-semialdehyde. L-Aspartate 4-semialdehyde + Orthophosphate + NADP+ <=> 4-Phospho-L-aspartate + NADPH + H+ (R02291, EC 1.2.1.11). Catalysed by aspartate-semialdehyde dehydrogenase: AA958_09745.
(3) L-Aspartate 4-semialdehyde => (2S,4S)-4-Hydroxy-2,3,4,5-tetrahydrodipicolinate. L-Aspartate 4-semialdehyde + Pyruvate <=> (2S,4S)-4-Hydroxy-2,3,4,5-tetrahydrodipicolinate + H2O (R10147, EC 4.3.3.7). Catalysed by 4-hydroxy-tetrahydrodipicolinate synthase: AA958_04490, AA958_05490, AA958_26425.
(4) (2S,4S)-4-Hydroxy-2,3,4,5-tetrahydrodipicolinate => 2,3,4,5-Tetrahydrodipicolinate. 2,3,4,5-Tetrahydrodipicolinate + NAD+ + H2O <=> (2S,4S)-4-Hydroxy-2,3,4,5-tetrahydrodipicolinate + NADH + H+ (R04198, EC 1.17.1.8). Catalysed by 4-hydroxy-tetrahydrodipicolinate reductase: AA958_26405. Alternatively: 2,3,4,5-Tetrahydrodipicolinate + NADP+ + H2O <=> (2S,4S)-4-Hydroxy-2,3,4,5-tetrahydrodipicolinate + NADPH + H+ (R04199, EC 1.17.1.8). Catalysed by 4-hydroxy-tetrahydrodipicolinate reductase: AA958_26405.
(5) 2,3,4,5-Tetrahydrodipicolinate => N-Succinyl-2-L-amino-6-oxoheptanedioate. Succinyl-CoA + 2,3,4,5-Tetrahydrodipicolinate + H2O <=> CoA + N-Succinyl-2-L-amino-6-oxoheptanedioate (R04365, EC 2.3.1.117). Catalysed by 2,3,4,5-tetrahydropyridine-2,6-dicarboxylate N-succinyltransferase: AA958_05545.
(6) N-Succinyl-2-L-amino-6-oxoheptanedioate <=> N-Succinyl-LL-2,6-diaminoheptanedioate. N-Succinyl-LL-2,6-diaminoheptanedioate + 2-Oxoglutarate <=> N-Succinyl-2-L-amino-6-oxoheptanedioate + L-Glutamate (R04475, EC 2.6.1.17). Catalysed by acetylornithine/N-succinyldiaminopimelate aminotransferase: AA958_03630; N-succinyldiaminopimelate aminotransferase: AA958_17710.
(7) N-Succinyl-LL-2,6-diaminoheptanedioate => LL-2,6-Diaminoheptanedioate. N-Succinyl-LL-2,6-diaminoheptanedioate + H2O <=> Succinate + LL-2,6-Diaminoheptanedioate (R02734, EC 3.5.1.18). Catalysed by succinyl-diaminopimelate desuccinylase: AA958_23250.
(8) LL-2,6-Diaminoheptanedioate <=> meso-2,6-Diaminoheptanedioate (R02735, EC 5.1.1.7). Catalysed by diaminopimelate epimerase: AA958_26580.
(9) meso-2,6-Diaminoheptanedioate => L-Lysine. meso-2,6-Diaminoheptanedioate <=> L-Lysine + CO2 (R00451, EC 4.1.1.20). Catalysed by diaminopimelate decarboxylase: AA958_11555, AA958_24775, AA958_33065.

## Further reactions
  meso-2,6-Diaminoheptanedioate => UDP-N-acetylmuramoyl-L-alanyl-gamma-D-glutamyl-meso-2,6-diaminopimelate. ATP + UDP-N-acetylmuramoyl-L-alanyl-D-glutamate + meso-2,6-Diaminoheptanedioate <=> ADP + Orthophosphate + UDP-N-acetylmuramoyl-L-alanyl-gamma-D-glutamyl-meso-2,6-diaminopimelate (R02788, EC 6.3.2.13). Catalysed by UDP-N-acetylmuramoyl-L-alanyl-D-glutamate--2,6-diaminopimelate ligase: AA958_06555.
  UDP-N-acetylmuramoyl-L-alanyl-gamma-D-glutamyl-meso-2,6-diaminopimelate => UDP-N-acetylmuramoyl-L-alanyl-D-glutamyl-6-carboxy-L-lysyl-D-alanyl-D-alanine. ATP + UDP-N-acetylmuramoyl-L-alanyl-gamma-D-glutamyl-meso-2,6-diaminopimelate + D-Alanyl-D-alanine <=> ADP + Orthophosphate + UDP-N-acetylmuramoyl-L-alanyl-D-glutamyl-6-carboxy-L-lysyl-D-alanyl-D-alanine (R04617, EC 6.3.2.10). Catalysed by UDP-N-acetylmuramoyl-tripeptide--D-alanyl-D-alanine ligase: AA958_06550, AA958_28385.
  L-Homoserine <=> L-Aspartate 4-semialdehyde. L-Homoserine + NAD+ <=> L-Aspartate 4-semialdehyde + NADH + H+ (R01773, EC 1.1.1.3). Catalysed by homoserine dehydrogenase: AA958_24780.
  L-Homoserine <=> L-Aspartate 4-semialdehyde. L-Homoserine + NADP+ <=> L-Aspartate 4-semialdehyde + NADPH + H+ (R01775, EC 1.1.1.3). Catalysed by homoserine dehydrogenase: AA958_24780.

## Compounds on the reference map, across all species
Acetyl-CoA; 2-Oxoglutarate; L-Lysine; L-Aspartate; L-Homoserine; 2-Oxoadipate; L-Aspartate 4-semialdehyde; N6-(L-1,3-Dicarboxypropyl)-L-lysine; LL-2,6-Diaminoheptanedioate; meso-2,6-Diaminoheptanedioate; L-2-Aminoadipate; (R)-2-Hydroxybutane-1,2,4-tricarboxylate; 4-Phospho-L-aspartate; L-2-Amino-6-oxoheptanedioate; 2,3,4,5-Tetrahydrodipicolinate; (Z)-But-1-ene-1,2,4-tricarboxylate; L-2-Aminoadipate 6-semialdehyde; N6-Acetyl-LL-2,6-diaminoheptanedioate; N-Succinyl-LL-2,6-diaminoheptanedioate; N-Succinyl-2-L-amino-6-oxoheptanedioate; UDP-N-acetylmuramoyl-L-alanyl-gamma-D-glutamyl-meso-2,6-diaminopimelate; UDP-N-acetylmuramoyl-L-alanyl-D-glutamyl-6-carboxy-L-lysyl-D-alanyl-D-alanine; alpha-Aminoadipoyl-S-acyl enzyme; N-Acetyl-L-2-amino-6-oxopimelate; L-2-Aminoadipate adenylate; Homoisocitrate; L-Pyrrolysine; LysW-gamma-L-alpha-aminoadipate; LysW-gamma-L-alpha-aminoadipyl 6-phosphate; LysW-gamma-L-alpha-aminoadipate 6-semialdehyde; LysW-gamma-L-lysine; (2S,4S)-4-Hydroxy-2,3,4,5-tetrahydrodipicolinate; (2R,3R)-3-Methylornithine; (2R,3R)-3-Methylornithinyl-N6-lysine; (2R,3R)-3-Methylglutamyl-5-semialdehyde-N6-lysine

## Modules complete in this genome
  Lysine biosynthesis, succinyl-DAP pathway, aspartate => lysine (M00016)

## Related pathways
  Glycolysis / Gluconeogenesis; Citrate cycle (TCA cycle); Alanine, aspartate and glutamate metabolism; Glycine, serine and threonine metabolism; Lysine degradation; Peptidoglycan biosynthesis; Pyruvate metabolism
